# Cardiolipin Biosynthesis CL(14:0/22:5(7Z,10Z,13Z,16Z,19Z)/20:4(5Z,8Z,11Z,14Z)/20:5(5Z,8Z,11Z,14Z,17Z)) (PW304942)

Organism: Mus musculus
Category: Metabolic
Propagated by homology from PW222965

## Summary
Cardiolipin (CL) is an important component of the inner mitochondrial membrane where it constitutes about 20% of the total lipid composition. It is essential for the optimal function of numerous enzymes that are involved in mitochondrial energy metabolism (Wikipedia). Cardiolipin biosynthesis occurs mainly in the mitochondria, but there also exists an alternative synthesis route for CDP-diacylglycerol that takes place in the endoplasmic reticulum. This second route may supplement this pathway. All membrane-localized enzymes are coloured dark green in the image. First, dihydroxyacetone phosphate (or glycerone phosphate) from glycolysis is used by the cytosolic enzyme glycerol-3-phosphate dehydrogenase [NAD(+)] to synthesize sn-glycerol 3-phosphate. Second, the mitochondrial outer membrane enzyme glycerol-3-phosphate acyltransferase esterifies an acyl-group to the sn-1 position of sn-glycerol 3-phosphate to form 1-acyl-sn-glycerol 3-phosphate (lysophosphatidic acid or LPA). Third, the enzyme 1-acyl-sn-glycerol-3-phosphate acyltransferase converts LPA into phosphatidic acid (PA or 1,2-diacyl-sn-glycerol 3-phosphate) by esterifying an acyl-group to the sn-2 position of the glycerol backbone. PA is then transferred to the inner mitochondrial membrane to continue cardiolipin synthesis. Fourth, magnesium-dependent phosphatidate cytidylyltransferase catalyzes the conversion of PA into CDP-diacylglycerol. Fifth, CDP-diacylglycerol--glycerol-3-phosphate 3-phosphatidyltransferase synthesizes phosphatidylglycerophosphate (PGP). Sixth, phosphatidylglycerophosphatase and protein-tyrosine phosphatase dephosphorylates PGP to form phosphatidylglycerol (PG). Last, cardiolipin synthase catalyzes the synthesis of cardiolipin by transferring a phosphatidyl group from a second CDP-diacylglycerol to PG. It requires a divalent metal cation cofactor.

## Reactions among these elements
1. Dihydroxyacetone phosphate + NADH => Glycerol 3-phosphate + NAD; catalysed by Glycerol-3-phosphate dehydrogenase [NAD(+)], cytoplasmic (Gpd1)
2. CDP-DG(14:0/18:1(9Z)) + Glycerol 3-phosphate => PGP(14:0/18:1(9Z)) + Cytidine monophosphate; catalysed by CDP-diacylglycerol--glycerol-3-phosphate 3-phosphatidyltransferase, mitochondrial
3. Tetradecanoyl-CoA  + Glycerol 3-phosphate => Coenzyme A + LysoPA(14:0/0:0); catalysed by Glycerol-3-phosphate acyltransferase (Gpam), glycerol-3-phosphate acyltransferase
4. LysoPA(14:0/0:0) + Oleoyl-CoA => Coenzyme A + PA(14:0/18:1(9Z)); catalysed by 1-Acyl-sn-glycerol-3-phosphate acyltransferase epsilon

## Proteins
Glycerol-3-phosphate dehydrogenase [NAD(+)], cytoplasmic (Gpd1, P13707); Glycerol-3-phosphate dehydrogenase [NAD(+)], cytoplasmic (Gpd1, Q5DTS5); 1-Acyl-sn-glycerol-3-phosphate acyltransferase epsilon (Agpat5, Q9D1E8); 1-acyl-sn-glycerol-3-phosphate acyltransferase epsilon (Agpat5, Q8CGN6); Phosphatidate cytidylyltransferase 2 (Cds2, Q99L43); Phosphatidate cytidylyltransferase 2 (Cds2, Q6NSU1); CDP-diacylglycerol--glycerol-3-phosphate 3-phosphatidyltransferase, mitochondrial (Pgs1, Q8BHF7); CDP-diacylglycerol--glycerol-3-phosphate 3-phosphatidyltransferase, mitochondrial (Pgs1, Q8R4R7); Phosphatidylglycerophosphatase and protein-tyrosine phosphatase 1 (Ptpmt1, Q66GT5); Phosphatidylglycerophosphatase and protein-tyrosine phosphatase 1 (Ptpmt1, Q9D622); Glycerol-3-phosphate acyltransferase; Cardiolipin synthase

## Genes in the diagram
Gpam, Crls1

## Metabolites
CDP-DG(14:0/18:1(9Z)); Coenzyme A; Cytidine monophosphate; Cytidine triphosphate; Dihydroxyacetone phosphate; Glycerol 3-phosphate; Hydrogen Ion; LysoPA(14:0/0:0); NAD; NADH; Oleoyl-CoA; PA(14:0/18:1(9Z)); PG(16:0/16:0); PGP(14:0/18:1(9Z)); Phosphate; Pyrophosphate; Tetradecanoyl-CoA ; Water